Glutamate metabolism in Actinomyces oris K20
Subsystem of AGORA2 Actinomyces oris K20, a genome-scale metabolic model of Actinomyces oris K20, version 2.01. It holds 7 reactions and 7 genes.

1. glutamate racemase (GLUR), EC 5.1.1.3
   D-Glutamate ⇌ L-glutamate  (cytosol)
   Genes: 871541.3.1652.peg

2. 4-aminobutyrate transaminase (ABTAr), EC 2.6.1.19
   4-Aminobutanoate + 2-Oxoglutarate ⇌ L-glutamate + Succinic semialdehyde  (cytosol)
   Genes: g.27961.CDS.1218

3. Glutamine Synthetase (GLNS), EC 6.3.1.2
   ATP + L-glutamate + Ammonium → ADP + L-glutamine + H+ + phosphate  (cytosol)
   Genes: 871541.3.2089_18.peg or 871541.3.2095_18.peg

4. glutamate dehydrogenase (NAD) (GLUDxi), EC 1.4.1.4
   L-glutamate + H2O + NAD+ → 2-Oxoglutarate + H+ + NADH + Ammonium  (cytosol)
   Genes: 871541.3.1303.peg

5. glutamate dehydrogenase (NADP) (GLUDy), EC 1.4.1.4
   L-glutamate + H2O + NADP+ ⇌ 2-Oxoglutarate + H+ + NADPH + Ammonium  (cytosol)
   Genes: 871541.3.1229_8.peg or 871541.3.1303.peg

6. 1-pyrroline-5-carboxylate dehydrogenase (P5CD), EC 1.5.1.12
   1-Pyrroline-5-carboxylate + 2 H2O + NAD+ → L-glutamate + H+ + NADH  (cytosol)
   Genes: g.27961.CDS.1144

7. 1-pyrroline-5-carboxylate dehydrogenase (PUTA3), EC 1.5.1.12
   L-Glutamate 5-semialdehyde + H2O + NAD+ → L-glutamate + 2 H+ + NADH  (cytosol)
   Genes: g.27961.CDS.1144